One subsystem of Oscillatoria-nigro-viridis (paromita98/RECONSTRUCTION-OF-GENOME-SCALE-METABOLIC-MODEL), a genome-scale metabolic model of an organism or community that the file does not name: 5 reactions and 2 genes.

reaction | equation | compartment | EC | gene rule | PMID
ATP:AMP phosphotransferase | H+ + ATP + AMP ⇌ 2 ADP | cytosol | 2.7.4.3 | - | -
IMP:L-aspartate ligase (GDP-forming) | GTP + L-Aspartate + IMP → Phosphate + 2 H+ + GDP + Adenylosuccinate | cytosol | 6.3.4.4 | NC_019729_1_5888041_5886776 | -
N6-(1,2-dicarboxyethyl)AMP AMP-lyase (fumarate-forming) | Adenylosuccinate ⇌ AMP + Fumarate | cytosol | 4.3.2.2 | NC_019729_1_2080975_2082267 | -
1-(5'-Phosphoribosyl)-5-amino-4-(N-succinocarboxamide)-imidazole AMP-lyase | SAICAR ⇌ H+ + Fumarate + AICAR | cytosol | 4.3.2.2 | NC_019729_1_2080975_2082267 | -
ATP:dAMP phosphotransferase | H+ + ATP + dAMP ⇌ ADP + dADP | cytosol | 2.7.4.3 | - | -

Genes: NC_019729_1_2080975_2082267, NC_019729_1_5888041_5886776

Subsystem: adenosine ribonucleotides de novo biosynthesis